EC_HMR_wBiomass (SysBioChalmers/EnzymeConstrained_humanModels): Miscellaneous
Organism: Homo sapiens
10 reactions.
The model file names no subsystems; reactions are grouped by the subsystem or pathway that their identifiers have in BiGG, VMH, KEGG or MetaCyc, so a group may be only a fragment of its pathway.

- NH4+ => H+ + NH3 in the cytosol. HMR_5127, no gene assigned.
- NH4+ => H+ + NH3 in the extracellular. HMR_5128, no gene assigned.
- H2O + triphosphate => Pi + PPi in the cytosol. HMR_5363, no gene assigned.
- carbonate => H+ + HCO3- in the extracellular. HMR 5409, no gene assigned.
- H2O + PPi => 2 Pi in the nucleus. HMR_7794, no gene assigned.
- H2O + triphosphate => Pi + PPi in the mitochondria. HMR_8617, no gene assigned.
- H+ + HCO3- => carbonate in the cytosol. HMR_8749, no gene assigned.
- carbonate => H+ + HCO3- in the cytosol. (reversible), no gene assigned.
- H+ + HCO3- => carbonate in the mitochondria. HMR_8750, no gene assigned.
- carbonate => H+ + HCO3- in the mitochondria. (reversible), no gene assigned.